Cardiolipin Biosynthesis CL(8:0/10:0/i-16:0/i-17:0) (SMP0306712)

Organism: Mus musculus
Category: Metabolite Pathway / Metabolic

Summary:
Cardiolipin (CL) is an important component of the inner mitochondrial membrane where it constitutes about 20% of the total lipid composition. It is essential for the optimal function of numerous enzymes that are involved in mitochondrial energy metabolism (Wikipedia). Cardiolipin biosynthesis occurs mainly in the mitochondria, but there also exists an alternative synthesis route for CDP-diacylglycerol that takes place in the endoplasmic reticulum. This second route may supplement this pathway. All membrane-localized enzymes are coloured dark green in the image. First, dihydroxyacetone phosphate (or glycerone phosphate) from glycolysis is used by the cytosolic enzyme glycerol-3-phosphate dehydrogenase [NAD(+)] to synthesize sn-glycerol 3-phosphate. Second, the mitochondrial outer membrane enzyme glycerol-3-phosphate acyltransferase esterifies an acyl-group to the sn-1 position of sn-glycerol 3-phosphate to form 1-acyl-sn-glycerol 3-phosphate (lysophosphatidic acid or LPA). Third, the enzyme 1-acyl-sn-glycerol-3-phosphate acyltransferase converts LPA into phosphatidic acid (PA or 1,2-diacyl-sn-glycerol 3-phosphate) by esterifying an acyl-group to the sn-2 position of the glycerol backbone. PA is then transferred to the inner mitochondrial membrane to continue cardiolipin synthesis. Fourth, magnesium-dependent phosphatidate cytidylyltransferase catalyzes the conversion of PA into CDP-diacylglycerol. Fifth, CDP-diacylglycerol--glycerol-3-phosphate 3-phosphatidyltransferase synthesizes phosphatidylglycerophosphate (PGP). Sixth, phosphatidylglycerophosphatase and protein-tyrosine phosphatase dephosphorylates PGP to form phosphatidylglycerol (PG). Last, cardiolipin synthase catalyzes the synthesis of cardiolipin by transferring a phosphatidyl group from a second CDP-diacylglycerol to PG. It requires a divalent metal cation cofactor.

Reactions among these elements:
1. Dihydroxyacetone phosphate + NADH => Glycerol 3-phosphate + NAD; catalysed by Glycerol-3-phosphate dehydrogenase [NAD(+)], cytoplasmic (Gpd1)
2. Octanoyl-CoA + Glycerol 3-phosphate => Coenzyme A + LysoPA(8:0/0:0); catalysed by Glycerol-3-phosphate acyltransferase (Gpam)

Proteins:
Glycerol-3-phosphate dehydrogenase [NAD(+)], cytoplasmic (Gpd1, P13707); Glycerol-3-phosphate dehydrogenase [NAD(+)], cytoplasmic (Gpd1, Q5DTS5); 1-Acyl-sn-glycerol-3-phosphate acyltransferase epsilon (Agpat5, Q9D1E8); 1-acyl-sn-glycerol-3-phosphate acyltransferase epsilon (Agpat5, Q8CGN6); Phosphatidate cytidylyltransferase 2 (Cds2, Q99L43); Phosphatidate cytidylyltransferase 2 (Cds2, Q6NSU1); CDP-diacylglycerol--glycerol-3-phosphate 3-phosphatidyltransferase, mitochondrial (Pgs1, Q8BHF7); CDP-diacylglycerol--glycerol-3-phosphate 3-phosphatidyltransferase, mitochondrial (Pgs1, Q8R4R7); Phosphatidylglycerophosphatase and protein-tyrosine phosphatase 1 (Ptpmt1, Q66GT5); Phosphatidylglycerophosphatase and protein-tyrosine phosphatase 1 (Ptpmt1, Q9D622); Glycerol-3-phosphate acyltransferase; Cardiolipin synthase

Genes in the diagram:
Gpam, Crls1

Metabolites:
CDP-DG(i-16:0/i-17:0); Coenzyme A; Cytidine monophosphate; Cytidine triphosphate; Decanoyl-CoA; Dihydroxyacetone phosphate; Glycerol 3-phosphate; Hydrogen Ion; LysoPA(8:0/0:0); NAD; NADH; Octanoyl-CoA; PA(8:0/10:0); PG(16:0/16:0); Phosphate; Pyrophosphate; Water

References:
PMID 3027100, PMID 3755721, PMID 3015943, PMID 1721057, PMID 16682971, PMID 16141072